Glutathione metabolism in Streptococcus thermophilus
Subsystem of 1308.1128 (emmamglass/ProbioticsAndWomensHealth), a genome-scale metabolic model of Streptococcus thermophilus. It holds 5 reactions and 6 genes.
The model file names no subsystems; reactions are grouped by the subsystem or pathway that their identifiers have in BiGG, VMH, KEGG or MetaCyc, so a group may be only a fragment of its pathway.
The model names genes by KEGG entries, such as stc:str1007. These are probably homologs, not this organism's own genes.

1. Cytosol Aminopeptidase (rxn31689_c), EC 3.4.11.1, 3.4.11.2, 3.4.11.23
   R-S-Cysteinylglycine + H2O <=> R-S-Alanine + Glycine  (cytosol)
   Genes: stc:str1007

2. L-cysteinylglycine dipeptidase (rxn32991_c), EC 3.4.11.1, 3.4.11.2, 3.4.11.23
   Cys-Gly + H2O <=> Glycine + L-Cysteine  (cytosol)
   Genes: stc:str1007

3. Gamma-Glutamylcysteine Synthetase (rxn27893_c), EC 6.3.2.2
   L-Glutamate + L-Cysteine + ATP => Phosphate + gamma-Glutamylcysteine + ADP + H+  (cytosol)
   Genes: sgy:Sgly_0924 or stc:str1413

4. Glutathione Reductase (Nadph) (rxn32133_c), EC 1.6.4.2, 1.8.1.7
   Oxidized glutathione + NADPH + H+ <=> NADP + 2 GSH  (cytosol)
   Genes: llm:llmg_2331 or stc:str0408

5. Isocitrate Dehydrogenase (Nadp+) (rxn33806_c), EC 1.1.1.42
   NADP + Isocitrate => NADPH + CO2 + 2-Oxoglutarate  (cytosol)
   Genes: stc:str1266